A KEGG organism pathway
Organism: Pseudomonas brassicacearum DF41 (Prokaryotes > Bacteria > other Gammaproteobacteria > Pseudomonas)
Genes are placed on KEGG's reference pathway by orthology. The organism may not use every step.

Reactions:
- 2-Oxo-2,3-dihydrofuran-5-acetate => 3-Oxoadipate. 2-Oxo-2,3-dihydrofuran-5-acetate + H2O <=> 3-Oxoadipate (R02991, EC 3.1.1.24). Catalysed by 3-oxoadipate enol-lactonase: CD58_07130, CD58_07845.
- Cyclohexane-1-carboxylate => trans-4-Hydroxycyclohexanecarboxylate. Cyclohexane-1-carboxylate + 2 Reduced ferredoxin + Oxygen + 2 H+ <=> trans-4-Hydroxycyclohexanecarboxylate + 2 Oxidized ferredoxin + H2O (R13327, EC 1.14.15.40). Catalysed by ferredoxin, 2Fe-2S: CD58_05440.
- 2-Hydroxymuconate <=> gamma-Oxalocrotonate (R03966, EC 5.3.2.6). Catalysed by 4-oxalocrotonate tautomerase: CD58_10785, CD58_14090.
- 3-Oxoadipyl-CoA => Succinyl-CoA + Acetyl-CoA. Succinyl-CoA + Acetyl-CoA <=> CoA + 3-Oxoadipyl-CoA (R00829, EC 2.3.1.16, 2.3.1.174). Catalysed by acetyl-CoA acyltransferase: CD58_08555, fadA (CD58_09695); 3-oxoadipyl-CoA thiolase: CD58_07105.
- 3,4-Dihydroxybenzoate => 3-Carboxy-cis,cis-muconate. 3,4-Dihydroxybenzoate + Oxygen <=> 3-Carboxy-cis,cis-muconate (R01631, EC 1.13.11.3). Catalysed by protocatechuate 3,4-dioxygenase, alpha subunit: CD58_07115; protocatechuate 3,4-dioxygenase, beta subunit: CD58_07110.
- 3-Carboxy-cis,cis-muconate => 2-Carboxy-2,5-dihydro-5-oxofuran-2-acetate. 2-Carboxy-2,5-dihydro-5-oxofuran-2-acetate <=> 3-Carboxy-cis,cis-muconate (R03307, EC 5.5.1.2). Catalysed by 3-carboxy-cis,cis-muconate cycloisomerase: CD58_07125.
- 2-Carboxy-2,5-dihydro-5-oxofuran-2-acetate <=> 2-Oxo-2,3-dihydrofuran-5-acetate. 2-Carboxy-2,5-dihydro-5-oxofuran-2-acetate <=> 2-Oxo-2,3-dihydrofuran-5-acetate + CO2 (R03470, EC 4.1.1.44). Catalysed by 4-carboxymuconolactone decarboxylase: CD58_04480, CD58_07135, CD58_15685.
- 4-Hydroxybenzoate <=> 3,4-Dihydroxybenzoate. 4-Hydroxybenzoate + Oxygen + NADPH + H+ <=> 3,4-Dihydroxybenzoate + NADP+ + H2O (R01298, EC 1.14.13.2). Catalysed by p-hydroxybenzoate 3-monooxygenase: CD58_06740, CD58_18720.
- 4-Hydroxybenzoyl-CoA => 4-Hydroxybenzoate. 4-Hydroxybenzoyl-CoA + H2O <=> 4-Hydroxybenzoate + CoA (R01301, EC 3.1.2.23). Catalysed by 4-hydroxybenzoyl-CoA thioesterase: CD58_23505.
- 3-Hydroxypimeloyl-CoA => 3-Oxopimeloyl-CoA. 3-Hydroxypimeloyl-CoA + NAD+ <=> 3-Oxopimeloyl-CoA + NADH + H+ (R05305, EC 1.1.1.35). Catalysed by 3-hydroxyacyl-CoA dehydrogenase / enoyl-CoA hydratase / 3-hydroxybutyryl-CoA epimerase: CD58_21140; 3-hydroxyacyl-CoA dehydrogenase / enoyl-CoA hydratase / 3-hydroxybutyryl-CoA epimerase / enoyl-CoA isomerase: fadB (CD58_09690); 3-hydroxyacyl-CoA dehydrogenase: CD58_01370.
- 3-Oxopimeloyl-CoA => Glutaryl-CoA. 3-Oxopimeloyl-CoA + CoA <=> Glutaryl-CoA + Acetyl-CoA (R05586, EC 2.3.1.16). Catalysed by acetyl-CoA acyltransferase: CD58_08555, fadA.
- Glutaryl-CoA => Crotonoyl-CoA. Glutaryl-CoA + Electron-transferring flavoprotein <=> Crotonoyl-CoA + Reduced electron-transferring flavoprotein + CO2 (R02488, EC 1.3.8.6). Catalysed by glutaryl-CoA dehydrogenase: CD58_29220.
- Crotonoyl-CoA => (S)-3-Hydroxybutanoyl-CoA. (S)-3-Hydroxybutanoyl-CoA <=> Crotonoyl-CoA + H2O (R03026, EC 4.2.1.17). Catalysed by enoyl-CoA hydratase: CD58_14595; 3-hydroxyacyl-CoA dehydrogenase / enoyl-CoA hydratase / 3-hydroxybutyryl-CoA epimerase: CD58_21140; 3-hydroxyacyl-CoA dehydrogenase / enoyl-CoA hydratase / 3-hydroxybutyryl-CoA epimerase / enoyl-CoA isomerase: fadB.
- Acetoacetyl-CoA => Acetyl-CoA. 2 Acetyl-CoA <=> CoA + Acetoacetyl-CoA (R00238, EC 2.3.1.16, 2.3.1.9). Catalysed by acetyl-CoA C-acetyltransferase: CD58_03375, CD58_14585, CD58_19870, CD58_21145; acetyl-CoA acyltransferase: CD58_08555, fadA.

The pathway described above: Benzoate degradation - Pseudomonas brassicacearum DF41
KEGG pathway pbc00362
Class: Metabolism > Xenobiotics biodegradation and metabolism
